GCF_040093915.1 (pascalaldo/bigg_models_data): Cofactor and Prosthetic Group Metabolism
Organism: an organism or community that the file does not name
11 reactions and 15 genes.
The model file names no subsystems; reactions are grouped by the subsystem or pathway that their identifiers have in BiGG, VMH, KEGG or MetaCyc, so a group may be only a fragment of its pathway.

1. Aminopyrimidine aminohydrolase (AMPAH)
   H2O + Thiamin => 4-Amino-5-hydroxymethyl-2-methylpyrimidine + 4-Methyl-5-(2-hydroxyethyl)-thiazole + H+  (cytosol)

2. ATP:GTP 3'-diphosphotransferase (GTPDPK_1), EC 2.7.6.5
   ATP + GTP => AMP + Guanosine 3'-diphosphate 5'-triphosphate + H+  (cytosol)
   Genes: CLOINNGCF_040093915_07235

3. NAD kinase (NADK_1)
   ATP + NAD+ => ADP + NADP+ + H+  (cytosol)
   Genes: CLOINNGCF_040093915_15585

4. Purine-nucleoside phosphorylase (PNP_1)
   Phosphate + N Ribosylnicotinamide <=> Nicotinamide + Alpha-D-Ribose 1-phosphate + H+  (cytosol)
   Genes: CLOINNGCF_040093915_17150

5. Staphyloferrin A Mediated Iron Acquisition (SMIA1)
   Fe2+ + Staphyloferrin A <=> Iron bound extracellular staphyloferrin A  (extracellular space)
   Genes: CLOINNGCF_040093915_08655

6. Staphyloferrin B Mediated Iron Acquisition (SMIB1)
   Fe2+ + Staphyloferrin B <=> Iron bound extracellular staphyloferrin B  (extracellular space)
   Genes: CLOINNGCF_040093915_08655

7. Hydrogen peroxide reductase (thioredoxin) (THIORDXi), EC 1.11.1.15, 1.11.1.16
   Hydrogen peroxide + Reduced thioredoxin => 2 H2O + Oxidized thioredoxin  (cytosol)
   Genes: CLOINNGCF_040093915_00015 or CLOINNGCF_040093915_02000 or CLOINNGCF_040093915_03010 or CLOINNGCF_040093915_07550 or (CLOINNGCF_040093915_00015 and CLOINNGCF_040093915_01135) or (CLOINNGCF_040093915_00015 and CLOINNGCF_040093915_03010) or (CLOINNGCF_040093915_00015 and CLOINNGCF_040093915_15100) or (CLOINNGCF_040093915_00015 and CLOINNGCF_040093915_18450) or (CLOINNGCF_040093915_02000 and CLOINNGCF_040093915_08725)

8. Thiazole phosphate synthesis (THZPSN_1)
   ATP + L-Cysteine + 1-deoxy-D-xylulose 5-phosphate + L-Tyrosine => 4-Hydroxy-benzyl alcohol + 4-Methyl-5-(2-phosphoethyl)-thiazole + L-Alanine + AMP + CO2 + H2O + Diphosphate + H+  (cytosol)
   Genes: CLOINNGCF_040093915_12435

9. Thiamine diphosphokinase (TMDPK_1)
   ATP + Thiamin => AMP + Thiamine diphosphate + H+  (cytosol)
   Genes: CLOINNGCF_040093915_16420

10. GcvH-L complex ADP ribosylation (GCVHADPr)
   N-Lipoyl gcvh-L protein + NAD+ => N-Lipoyl ADP-ribose gcvh-L protein + Nicotinamide  (cytosol)

11. GcvH-L complex reverse ADP ribosylation (GCVHRADPr)
   N-Lipoyl ADP-ribose gcvh-L protein + H2O => ADPribose + N-Lipoyl gcvh-L protein + H+  (cytosol)
   Genes: CLOINNGCF_040093915_20465

Genes: CLOINNGCF_040093915_20465, CLOINNGCF_040093915_07235, CLOINNGCF_040093915_15585, CLOINNGCF_040093915_17150, CLOINNGCF_040093915_08655, CLOINNGCF_040093915_00015, CLOINNGCF_040093915_02000, CLOINNGCF_040093915_03010, CLOINNGCF_040093915_07550, CLOINNGCF_040093915_01135, CLOINNGCF_040093915_15100, CLOINNGCF_040093915_18450, CLOINNGCF_040093915_08725, CLOINNGCF_040093915_12435, CLOINNGCF_040093915_16420